Glycerolipid metabolism in Glutamicibacter arilaitensis KLBMP 5180
Subsystem of EMBL GEMs Glutamicibacter arilaitensis KLBMP 5180, a genome-scale metabolic model of Glutamicibacter arilaitensis KLBMP 5180. It holds 3 reactions and 5 genes.
The model file names no subsystems; reactions are grouped by the subsystem or pathway that their identifiers have in BiGG, VMH, KEGG or MetaCyc, so a group may be only a fragment of its pathway.

reaction | equation | compartment | EC | gene rule | PMID
ALCD19y: Alcohol dehydrogenase  glycerol  NADP | D-Glyceraldehyde + H+ + NADPH -> Glycerol + NADP+ | cytosol | 1.1.1.72 | WP_060701917.1 | -
DHAK: Dihydroxyacetone kinase | ATP + Dihydroxyacetone -> ADP + Dihydroxyacetone phosphate + H+ | cytosol | 2.7.1.29 | WP_084793402.1 | -
GLYALDDr: D-Glyceraldehyde dehydrogenase | D-Glyceraldehyde + H2O + NAD+ -> (R)-Glycerate + 2 H+ + NADH | cytosol | 1.2.1.3 | WP_060700252.1 or WP_060702737.1 or WP_084793084.1 | -

Genes: WP_060701917.1, WP_084793402.1, WP_060700252.1, WP_060702737.1, WP_084793084.1